One subsystem of AGORA2 Escherichia coli KTE200, a genome-scale metabolic model of Escherichia coli KTE200, version 2.01: 33 reactions and 38 genes.

- 2 isobutyryl-CoA(4-) + O2 → 2 2-Methylprop-2-enoyl-CoA + 2 Water in the cytosol. acyl-CoA dehydrogenase (Isobutiryl-CoA) (EC 1.3.8.1), encoded by A15A_RS21790.
- L-leucine ⇌ (3R)-beta-Leucine in the cytosol. (2S)-alpha-Leucine 2,3-aminomutase, encoded by A15A_RS10770.
- (R)-2,3-Dihydroxy-3-methylbutanoate → 3-methyl-2-oxobutanoate + Water in the cytosol. dihydroxy-acid dehydratase (2,3-dihydroxy-3-methylbutanoate) (EC 4.2.1.9), encoded by 1181746.3.4276.peg.
- 3-Carboxy-3-hydroxy-4-methylpentanoate + Coenzyme A + proton ⇌ 3-methyl-2-oxobutanoate + Acetyl-CoA + Water in the cytosol. 3-methyl-2-oxobutanoate synthase (EC 2.3.3.13, 4.1.3.12), encoded by 1181746.3.395.peg.
- 2-Oxoglutarate + L-valine ⇌ 3-methyl-2-oxobutanoate + L-glutamate in the cytosol. Valine Transaminase (EC 2.6.1.42, 2.6.1.6), encoded by 1181746.3.4275_18.peg.
- Pyruvate + L-valine ⇌ 3-methyl-2-oxobutanoate + L-alanine in the cytosol. Valine-pyruvate aminotransferase, reversible (EC 2.6.1.66), encoded by 1181746.3.4066.peg.
- 2-Oxoglutarate + L-isoleucine ⇌ 3-methyl-2-oxopentanoate + L-glutamate in the cytosol. Isoleucine Transaminase (EC 2.6.1.42), encoded by 1181746.3.4275_18.peg.
- 3-methyl-2-oxopentanoate + Coenzyme A + Nicotinamide adenine dinucleotide → 2-methylbutanoyl-CoA(4-) + Carbon dioxide + Nicotinamide adenine dinucleotide - reduced in the cytosol. 2-oxoisovalerate dehydrogenase (acylating; 3-methyl-2-oxopentanoate) (EC 1.2.1.25), no gene assigned.
- 2 2-methylbutanoyl-CoA(4-) + O2 → 2 2-methylcrotonoyl-CoA(4-) + 2 Water in the cytosol. (S)-2-methylbutanoyl-CoA:oxygen 2,3-oxidoreductase (EC 1.3.8.1), encoded by A15A_RS21790.
- 2-Oxoglutarate + L-leucine ⇌ 4-methyl-2-oxopentanoate + L-glutamate in the cytosol. Leucine Transaminase (EC 2.6.1.42, 2.6.1.6, 2.6.1.67), encoded by 1181746.3.4275_18.peg.
- 4-methyl-2-oxopentanoate + Coenzyme A + Nicotinamide adenine dinucleotide ⇌ Carbon dioxide + Isovaleryl-CoA + Nicotinamide adenine dinucleotide - reduced in the cytosol. 2-oxoisovalerate dehydrogenase (acylating; 4-methyl-2-oxopentaoate) (EC 1.2.1.25), no gene assigned.
- 3-hydroxy-2-methylpropanoate + Nicotinamide adenine dinucleotide → 2-methyl-3-oxopropanoate + proton + Nicotinamide adenine dinucleotide - reduced in the cytosol. 3 hydroxyisobutyrate dehydrogenase (EC 1.1.1.31), encoded by A15A_RS10415 or A15A_RS03750.
- D-erythro-3-Methylmalate + Nicotinamide adenine dinucleotide → 2-Oxobutanoate + Carbon dioxide + Nicotinamide adenine dinucleotide - reduced in the cytosol. (2R,3S)-3-methylmalate:NAD+ oxidoreductase, encoded by 1181746.3.394.peg.
- 2-Oxobutanoate + Hydroxy ethyl Thiamin diphosphate ⇌ (S)-2-Aceto-2-hydroxybutanoate + Thiamine diphosphate in the cytosol. (S)-2-Aceto-2-hydroxybutanoate pyruvate-lyase (carboxylating) (EC 2.2.1.6), encoded by 1181746.3.400_6.peg or 1181746.3.401_7.peg or 1181746.3.4181_7.peg or 1181746.3.4182_6.peg or 1181746.3.4273_6.peg or 1181746.3.4274_7.peg.
- (S)-2-Aceto-2-hydroxybutanoate ⇌ (R)-3-Hydroxy-3-methyl-2-oxopentanoate in the cytosol. (S)-2-Aceto-2-hydroxybutanoate isomerase (EC 1.1.1.86, 5.4.99.3), encoded by (A15A_RS04085 or WP_000024951.1) or (A15A_RS04085 or WP_000024951.1).
- (R)-2,3-Dihydroxy-3-methylpentanoate + Nicotinamide adenine dinucleotide phosphate ⇌ (R)-3-Hydroxy-3-methyl-2-oxopentanoate + proton + Nicotinamide adenine dinucleotide phosphate - reduced in the cytosol. (R)-2,3-Dihydroxy-3-methylpentanoate:NADP+ oxidoreductase (EC 1.1.1.86), encoded by (WP_000024951.1 or A15A_RS04085) or (A15A_RS04085 or WP_000024951.1).
- (S)-2-Aceto-2-hydroxybutanoate + proton + Nicotinamide adenine dinucleotide phosphate - reduced ⇌ (R)-2,3-Dihydroxy-3-methylpentanoate + Nicotinamide adenine dinucleotide phosphate in the cytosol. ketol-acid reductoisomerase (2-Acetolactate) (EC 1.1.1.86), encoded by 1181746.3.4279.peg.
- (R)-2,3-Dihydroxy-3-methylpentanoate → 3-methyl-2-oxopentanoate + Water in the cytosol. Dihydroxy-acid dehydratase (2,3-dihydroxy-3-methylpentanoate) (EC 4.2.1.9), encoded by 1181746.3.4276.peg.
- proton + Pyruvate + Thiamine diphosphate → Carbon dioxide + Hydroxy ethyl Thiamin diphosphate in the cytosol. pyruvatethiamin diphosphate acetaldehydetransferase (EC 2.2.1.6), encoded by ((A15A_RS04115 or A15A_RS22615 or A15A_RS04560) and (A15A_RS04565 or WP_001252744.1 or A15A_RS04110 or A15A_RS22610)) or (WP_000003820.1 or A15A_RS22445) or WP_000168467.1.
- (S)-2-Acetolactate + Thiamine diphosphate ⇌ Hydroxy ethyl Thiamin diphosphate + Pyruvate in the cytosol. 2-Acetolactate pyruvate-lyase (carboxylating) (EC 2.2.1.6), encoded by 1181746.3.400_6.peg or 1181746.3.401_7.peg or 1181746.3.4181_7.peg or 1181746.3.4182_6.peg or 1181746.3.4273_6.peg or 1181746.3.4274_7.peg.
- proton + 2 Pyruvate → (S)-2-Acetolactate + Carbon dioxide in the cytosol. acetolactate synthase (EC 2.2.1.6), encoded by WP_000168467.1.
- (S)-2-Acetolactate ⇌ 2-Oxo-3-hydroxyisovalerate in the cytosol. (S)-2-Acetolactate isomerase (EC 5.4.99.3, 1.1.1.86), encoded by 1181746.3.4279.peg.
- (R)-2,3-Dihydroxy-3-methylbutanoate + Nicotinamide adenine dinucleotide phosphate ⇌ 2-Oxo-3-hydroxyisovalerate + proton + Nicotinamide adenine dinucleotide phosphate - reduced in the cytosol. ketol-acid reductoisomerase (2,3-dihydroxy-3-methylbutanoate) (EC 1.1.1.86), encoded by 1181746.3.4279.peg.
- (R)-2,3-Dihydroxy-3-methylbutanoate + Nicotinamide adenine dinucleotide phosphate ⇌ (S)-2-Acetolactate + proton + Nicotinamide adenine dinucleotide phosphate - reduced in the cytosol. ketol-acid reductoisomerase (2,3-dihydroxy-3-methylbutanoate) (EC 1.1.1.86), encoded by 1181746.3.4279.peg.
- S-Acetyldihydrolipoamide + Thiamine diphosphate → Hydroxy ethyl Thiamin diphosphate + lipoamide in the cytosol. Lipoamide synthase (EC 1.2.4.1), encoded by A15A_RS22445 or WP_000003820.1.
- 3-Carboxy-2-hydroxy-4-methylpentanoate + Nicotinamide adenine dinucleotide ⇌ 3-Carboxy-4-methyl-2-oxopentanoate + proton + Nicotinamide adenine dinucleotide - reduced in the cytosol. 3-isopropylmalate dehydrogenase (EC 1.1.1.85), encoded by 1181746.3.394.peg.
- 3-Carboxy-4-methyl-2-oxopentanoate + proton → 4-methyl-2-oxopentanoate + Carbon dioxide in the cytosol. 2-Oxo-4-methyl-3-carboxypentanoate decarboxylation (EC 1.1.1.85), no gene assigned.
- 3-Carboxy-2-hydroxy-4-methylpentanoate ⇌ 2-Isopropylmaleate + Water in the cytosol. 3-isopropylmalate dehydratase (EC 4.2.1.33), encoded by 1181746.3.392_16.peg or 1181746.3.393_15.peg.
- 2-Isopropylmaleate + Water ⇌ 3-Carboxy-3-hydroxy-4-methylpentanoate in the cytosol. 2-isopropylmalate hydratase (EC 4.2.1.33), encoded by 1181746.3.392_16.peg or 1181746.3.393_15.peg.
- 2-methylacetoacetyl-CoA(4-) + Coenzyme A → Acetyl-CoA + Propanoyl-CoA in the cytosol. 2-Methylacetyl-CoA thiolase (EC 2.3.1.16), encoded by A15A_RS10985 or WP_000438702.1 or A15A_RS10410 or WP_000531919.1 or A15A_RS03755.
- proton + (S)-methylmalonyl-CoA(5-) → Carbon dioxide + Propanoyl-CoA in the cytosol. Methylmalonyl Coenzyme A Decarboxylase (EC 4.1.1.9), encoded by A15A_RS07355 or WP_000122074.1.
- L-erythro-3-Methylmalyl-CoA ⇌ Water + proton + Mesaconyl-CoA in the cytosol. (2R,3S)-2-methylmalyl-CoA hydro-lyase (2-methylfumaryl-CoA-forming), encoded by A15A_RS03750 or A15A_RS10415.
- Coenzyme A + Nicotinamide adenine dinucleotide + Propanal → proton + Nicotinamide adenine dinucleotide - reduced + Propanoyl-CoA in the cytosol. methylmalonate-semialdehyde dehydrogenase (propanol) (EC 1.2.1.27), encoded by A15A_RS12040.

Genes: WP_000024951.1, A15A_RS04085, 1181746.3.395.peg, 1181746.3.400_6.peg, 1181746.3.401_7.peg, 1181746.3.4181_7.peg, 1181746.3.4182_6.peg, 1181746.3.4273_6.peg, 1181746.3.4274_7.peg, WP_000168467.1, A15A_RS04115, A15A_RS22615, A15A_RS04560, A15A_RS04565, WP_001252744.1, A15A_RS04110, A15A_RS22610, WP_000003820.1, A15A_RS22445, A15A_RS21790, 1181746.3.4279.peg, A15A_RS10770, 1181746.3.4276.peg, A15A_RS10415, A15A_RS03750, 1181746.3.4275_18.peg, 1181746.3.394.peg, 1181746.3.392_16.peg, 1181746.3.393_15.peg, A15A_RS10985, WP_000438702.1, A15A_RS10410, WP_000531919.1, A15A_RS03755, A15A_RS07355, WP_000122074.1, A15A_RS12040, 1181746.3.4066.peg

Subsystem: Valine, leucine, and isoleucine metabolism